Glycerolipid metabolism in Methylocystis parvus
Subsystem of Methylocystis_parvus (xinlia/BuildGEM), a genome-scale metabolic model of Methylocystis parvus. It holds 3 reactions and 2 genes.
The model file names no subsystems; reactions are grouped by the subsystem or pathway that their identifiers have in BiGG, VMH, KEGG or MetaCyc, so a group may be only a fragment of its pathway.

reaction | equation | compartment | EC | gene rule | PMID
ATP:glycerol 3-phosphotransferase | ATP + Glycerol <-> ADP + H+ + Glycerol-3-phosphate | cytosol_0 | 2.7.1.30 | 6666666.378008.peg.1027 | -
Glycerol:NAD+ oxidoreductase | NAD + Glycerol <-> NADH + H+ + D-Glyceraldehyde | cytosol_0 | 1.1.1.-, 1.1.1.1, 1.1.1.21 | 6666666.378008.peg.980 or 6666666.378008.peg.980 | -
D-Glyceraldehyde:NAD+ oxidoreductase | H2O + NAD + D-Glyceraldehyde -> NADH + 2 H+ + Glycerate | cytosol_0 | 1.2.1.3 | - | -

Genes: 6666666.378008.peg.1027, 6666666.378008.peg.980